OGnewestmodelSEPT21 (diCenzo-Lab/011_2023_Soybean_FBA): Reactions with no subsystem (part 1 of 10)
Organism: an organism or community that the file does not name
1450 reactions and 5184 genes.

- Leave_2-PG ⇌ Leave_PHOSPHO-ENOL-PYRUVATE + Leave_WATER in the compartment p. Leave R 2PGADEHYDRAT-RXN p, encoded by Leave_GN7V-67025 or Leave_GN7V-44854 or Leave_GN7V-46590 or Leave_GN7V-47221 or Leave_GN7V-49356 or Leave_GN7V-49637 or Leave_GN7V-50400 or Leave_GN7V-51954 or Leave_GN7V-52425 or Leave_GN7V-54890 or Leave_GN7V-55581 or Leave_GN7V-62851 or Leave_GN7V-64362.
- Leave_PHOSPHO-ENOL-PYRUVATE + Leave_SHIKIMATE-5P → Leave_3-ENOLPYRUVYL-SHIKIMATE-5P + Leave_Pi in the compartment p. Leave R 2.5.1.19-RXN p, encoded by Leave_GN7V-40920 or Leave_GN7V-63136.
- Leave_3-ENOLPYRUVYL-SHIKIMATE-5P → Leave_CHORISMATE + Leave_Pi in the compartment p. Leave R CHORISMATE-SYNTHASE-RXN p, encoded by Leave_GN7V-44644 or Leave_GN7V-61495.
- Leave_CHORISMATE + Leave_GLN → Leave_ANTHRANILATE + Leave_GLT + Leave_PROTON + Leave_PYRUVATE in the compartment p. Leave R ANTHRANSYN-RXN p, encoded by Leave_GN7V-45120 or Leave_GN7V-56903 or Leave_GN7V-56264 or Leave_GN7V-48501 or Leave_GN7V-54463 or Leave_GN7V-60775 or Leave_GN7V-64325.
- Leave_N-5-PHOSPHORIBOSYL-ANTHRANILATE + Leave_PPI ⇌ Leave_ANTHRANILATE + Leave_PRPP in the compartment p. Leave R PRTRANS-RXN p, encoded by Leave_GN7V-65809 or Leave_GN7V-50541.
- Leave_ATP + Leave_PROTON + Leave_PRPP → Leave_PHOSPHORIBOSYL-ATP + Leave_PPI in the compartment p. Leave R ATPPHOSPHORIBOSYLTRANS-RXN p, encoded by Leave_GN7V-41204 or Leave_GN7V-47971 or Leave_GN7V-56717.
- Leave_PHOSPHORIBOSYL-ATP + Leave_WATER → Leave_PHOSPHORIBOSYL-AMP + Leave_PPI + 2 Leave_PROTON in the compartment p. Leave R HISTPRATPHYD-RXN p, encoded by Leave_GN7V-66652 or Leave_GN7V-54618.
- Leave_PHOSPHORIBOSYL-AMP + Leave_WATER → Leave_PHOSPHORIBOSYL-FORMIMINO-AICAR-P in the compartment p. Leave R HISTCYCLOHYD-RXN p, encoded by Leave_GN7V-66652 or Leave_GN7V-54618.
- Leave_PHOSPHORIBOSYL-FORMIMINO-AICAR-P ⇌ Leave_PHOSPHORIBULOSYL-FORMIMINO-AICAR-P in the compartment p. Leave R PRIBFAICARPISOM-RXN p, encoded by Leave_GN7V-46554 or Leave_GN7V-53813 or Leave_GN7V-63338.
- Leave_GLN + Leave_PHOSPHORIBULOSYL-FORMIMINO-AICAR-P → Leave_AICAR + Leave_D-ERYTHRO-IMIDAZOLE-GLYCEROL-P + Leave_GLT + Leave_PROTON in the compartment p. Leave R GLUTAMIDOTRANS-RXN p, encoded by Leave_GN7V-66383 or Leave_GN7V-51782 or Leave_GN7V-53206 or Leave_GN7V-55705 or Leave_GN7V-56518 or Leave_GN7V-58892.
- Leave_10-FORMYL-THF + Leave_AICAR → Leave_PHOSPHORIBOSYL-FORMAMIDO-CARBOXAMIDE + Leave_THF in the compartment p. Leave R AICARTRANSFORM-RXN p, encoded by Leave_GN7V-60094 or Leave_GN7V-62502.
- Leave_PHOSPHORIBOSYL-FORMAMIDO-CARBOXAMIDE → Leave_IMP + Leave_WATER in the compartment p. Leave R IMPCYCLOHYDROLASE-RXN p, encoded by Leave_GN7V-60094 or Leave_GN7V-62502.
- Leave_GTP + Leave_IMP + Leave_L-ASPARTATE → Leave_ADENYLOSUCC + Leave_GDP + 2 Leave_PROTON + Leave_Pi in the compartment p. Leave R ADENYLOSUCCINATE-SYNTHASE-RXN p, encoded by Leave_GN7V-53115 or Leave_GN7V-56821 or Leave_GN7V-63355.
- Leave_ADENYLOSUCC → Leave_AMP + Leave_FUM in the compartment p. Leave R AMPSYN-RXN p, encoded by Leave_GN7V-46458 or Leave_GN7V-54955 or Leave_GN7V-64295.
- Leave_AMP + Leave_ATP → 2 Leave_ADP in the compartment p. Leave R ADENYL-KIN-RXN p, encoded by Leave_GN7V-66511 or Leave_GN7V-42186 or Leave_GN7V-42576 or Leave_GN7V-43034 or Leave_GN7V-43101 or Leave_GN7V-43222 or Leave_GN7V-45076 or Leave_GN7V-46322 or Leave_GN7V-46627 or Leave_GN7V-47378 or Leave_GN7V-47649 or Leave_GN7V-47889 or Leave_GN7V-56104 or Leave_GN7V-58443 or Leave_GN7V-58456 or Leave_GN7V-60018 or Leave_GN7V-62314 or Leave_GN7V-63430 or Leave_GN7V-63706 or Leave_GN7V-64152.
- Leave_ATP + Leave_CDP ⇌ Leave_ADP + Leave_CTP in the compartment p. Leave R CDPKIN-RXN p, encoded by Leave_GN7V-52215 or Leave_GN7V-45814 or Leave_GN7V-63860 or Leave_GN7V-56959.
- Leave_ATP + Leave_GDP ⇌ Leave_ADP + Leave_GTP in the compartment p. Leave R GDPKIN-RXN p, encoded by Leave_GN7V-52215 or Leave_GN7V-56959.
- Leave_ADP + Leave_PHOSPHO-ENOL-PYRUVATE + Leave_PROTON → Leave_ATP + Leave_PYRUVATE in the compartment p. Leave R PEPDEPHOS-RXN p, encoded by Leave_GN7V-61371 or Leave_GN7V-45782 or Leave_GN7V-57101 or Leave_GN7V-60279 or Leave_GN7V-62821 or Leave_GN7V-56812 or Leave_GN7V-44387 or Leave_GN7V-55915 or Leave_GN7V-61721 or Leave_GN7V-49766 or Leave_GN7V-59270 or Leave_GN7V-43480 or Leave_GN7V-49119 or Leave_GN7V-61073 or Leave_GN7V-53913 or Leave_GN7V-48333 or Leave_GN7V-42312 or Leave_GN7V-60240 or Leave_GN7V-54240 or Leave_GN7V-53932 or Leave_GN7V-44234 or Leave_GN7V-47703 or Leave_GN7V-59698 or Leave_GN7V-47290 or Leave_GN7V-62456 or Leave_GN7V-41536 or Leave_GN7V-53109 or Leave_GN7V-52693 or Leave_GN7V-46462 or Leave_GN7V-66392 or Leave_GN7V-66640.
- Leave_4-CYTIDINE-5-DIPHOSPHO-2-C + Leave_ATP → Leave_2-PHOSPHO-4-CYTIDINE-5-DIPHOSPHO-2-C-MET + Leave_ADP + Leave_PROTON in the compartment p. Leave R 2.7.1.148-RXN p, encoded by Leave_GN7V-40941 or Leave_GN7V-52484 or Leave_GN7V-60062.
- Leave_2-PHOSPHO-4-CYTIDINE-5-DIPHOSPHO-2-C-MET → Leave_2C-METH-D-ERYTHRITOL-CYCLODIPHOSPHATE + Leave_CMP in the compartment p. Leave R RXN0-302 p, encoded by Leave_GN7V-56529 or Leave_GN7V-57847.
- Leave_2C-METH-D-ERYTHRITOL-CYCLODIPHOSPHATE + Leave_PROTON + 2 Leave_Reduced-ferredoxins → Leave_HYDROXY-METHYL-BUTENYL-DIP + 2 Leave_Oxidized-ferredoxins + Leave_WATER in the compartment p. Leave R RXN0-882 p, encoded by Leave_GN7V-46685 or Leave_GN7V-56149.
- Leave_HYDROXY-METHYL-BUTENYL-DIP + Leave_NADPH + Leave_PROTON → Leave_DELTA3-ISOPENTENYL-PP + Leave_NADP + Leave_WATER in the compartment p. Leave R ISPH2-RXN-NADP p, encoded by Leave_GN7V-51486 or Leave_GN7V-58447.
- Leave_DELTA3-ISOPENTENYL-PP + Leave_FARNESYL-PP → Leave_GERANYLGERANYL-PP + Leave_PPI in the compartment p. Leave R FARNESYLTRANSTRANSFERASE-RXN p, encoded by Leave_GN7V-62203 or Leave_GN7V-54341 or Leave_GN7V-49965 or Leave_GN7V-51775 or Leave_GN7V-53459 or Leave_GN7V-63605 or Leave_GN7V-50523 or Leave_GN7V-62846 or Leave_GN7V-61139 or Leave_GN7V-47377.
- Leave_GERANYLGERANYL-PP + Leave_NADPH + Leave_PROTON → Leave_CPD-7002 + Leave_NADP in the compartment p. Leave R RXN-7658 p, no gene assigned.
- Leave_CPD-7002 + Leave_NADPH + Leave_PROTON → Leave_CPD-7003 + Leave_NADP in the compartment p. Leave R RXN-7659 p, no gene assigned.
- Leave_CPD-7003 + Leave_NADPH + Leave_PROTON → Leave_NADP + Leave_PHYTYL-PYROPHOSPHATE in the compartment p. Leave R RXN-7660 p, no gene assigned.
- Leave_NADP + Leave_PROTON + 2 Leave_Reduced-ferredoxins ⇌ Leave_NADPH + 2 Leave_Oxidized-ferredoxins in the compartment p. Leave R 1.18.1.2-RXN p, encoded by Leave_GN7V-54359 or Leave_GN7V-40932 or Leave_GN7V-58700 or Leave_GN7V-42256 or Leave_GN7V-51716 or Leave_GN7V-52078.
- Leave_DPG + Leave_NADPH + Leave_PROTON → Leave_GAP + Leave_NADP + Leave_Pi in the compartment p. Leave R 1.2.1.13-RXN p, encoded by Leave_GN7V-46171 or Leave_GN7V-44444 or Leave_GN7V-54075 or Leave_GN7V-52636 or Leave_GN7V-53553 or Leave_GN7V-54695 or Leave_GN7V-57445 or Leave_GN7V-63274.
- Leave_D-SEDOHEPTULOSE-7-P + Leave_GAP ⇌ Leave_RIBOSE-5P + Leave_XYLULOSE-5-PHOSPHATE in the compartment p. Leave R 1TRANSKETO-RXN p, encoded by Leave_GN7V-52131 or Leave_GN7V-41794 or Leave_GN7V-57735 or Leave_GN7V-49313 or Leave_GN7V-54496.
- Leave_ATP + Leave_RIBOSE-5P → Leave_AMP + Leave_PROTON + Leave_PRPP in the compartment p. Leave R PRPPSYN-RXN p, encoded by Leave_GN7V-40519 or Leave_GN7V-40545 or Leave_GN7V-41199 or Leave_GN7V-42011 or Leave_GN7V-49448 or Leave_GN7V-52088 or Leave_GN7V-56598 or Leave_GN7V-61153.
- Leave_ACETYL-COA + Leave_MALONYL-ACP + Leave_PROTON → Leave_Acetoacetyl-ACPs + Leave_CARBON-DIOXIDE + Leave_CO-A in the compartment p. Leave R 2.3.1.180-RXN p, encoded by Leave_GN7V-50614 or Leave_GN7V-56900 or Leave_GN7V-42109.
- Leave_Acetoacetyl-ACPs + Leave_NADPH + Leave_PROTON → Leave_Beta-3-hydroxybutyryl-ACPs + Leave_NADP in the compartment p. Leave R RXN-9514 p, no gene assigned.
- Leave_Beta-3-hydroxybutyryl-ACPs → Leave_Crotonyl-ACPs + Leave_WATER in the compartment p. Leave R 4.2.1.58-RXN p, encoded by Leave_GN7V-50499 or Leave_GN7V-53944 or Leave_GN7V-64691 or Leave_GN7V-66817 or Leave_GN7V-67236.
- Leave_Crotonyl-ACPs + Leave_NADH + Leave_PROTON → Leave_Butanoyl-ACPs + Leave_NAD in the compartment p. Leave R RXN-9657 p, encoded by Leave_GN7V-46389 or Leave_GN7V-45053 or Leave_GN7V-40755 or Leave_GN7V-51787.
- Leave_Butanoyl-ACPs + Leave_MALONYL-ACP + Leave_PROTON → Leave_3-oxo-hexanoyl-ACPs + Leave_ACP + Leave_CARBON-DIOXIDE in the compartment p. Leave R RXN-9516 p, encoded by Leave_GN7V-56671 or Leave_GN7V-63542 or Leave_GN7V-67204.
- Leave_3-oxo-hexanoyl-ACPs + Leave_NADPH + Leave_PROTON → Leave_NADP + Leave_R-3-hydroxyhexanoyl-ACPs in the compartment p. Leave R RXN-9518 p, no gene assigned.
- Leave_CPD-2961 + Leave_NADP → Leave_CARBON-DIOXIDE + Leave_NADPH + Leave_RIBULOSE-5P in the compartment p. Leave R 6PGLUCONDEHYDROG-RXN p, no gene assigned.
- Leave_5-PHOSPHORIBOSYL-5-AMINOIMIDAZOLE + Leave_CARBON-DIOXIDE → Leave_PHOSPHORIBOSYL-CARBOXY-AMINOIMIDAZOLE + 2 Leave_PROTON in the compartment p. Leave R AIRCARBOXY-RXN p, encoded by Leave_GN7V-44135 or Leave_GN7V-61615.
- Leave_ATP + Leave_L-ASPARTATE + Leave_PHOSPHORIBOSYL-CARBOXY-AMINOIMIDAZOLE → Leave_ADP + Leave_P-RIBOSYL-4-SUCCCARB-AMINOIMIDAZOLE + Leave_PROTON + Leave_Pi in the compartment p. Leave R SAICARSYN-RXN p, encoded by Leave_GN7V-43873 or Leave_GN7V-64051.
- Leave_ATP + Leave_G3P ⇌ Leave_ADP + Leave_DPG in the compartment p. Leave R PHOSGLYPHOS-RXN p, encoded by Leave_GN7V-41144 or Leave_GN7V-48188 or Leave_GN7V-48876 or Leave_GN7V-51855 or Leave_GN7V-54103 or Leave_GN7V-62886.
- 3 Leave_ADP + 3 Leave_Pi + 14 Leave_Pumped-PROTON → 3 Leave_ATP + 11 Leave_PROTON + 3 Leave_WATER in the compartment p. Leave R Plastidial ATP Synthase p, no gene assigned.
- Leave_ATP + Leave_FRUCTOSE-6P → Leave_ADP + Leave_FRUCTOSE-16-DIPHOSPHATE + Leave_PROTON in the compartment p. Leave R 6PFRUCTPHOS-RXN p, encoded by Leave_GN7V-65207 or Leave_GN7V-65792 or Leave_GN7V-66059 or Leave_GN7V-66538 or Leave_GN7V-66593 or Leave_GN7V-66703 or Leave_GN7V-42242 or Leave_GN7V-44356 or Leave_GN7V-45920 or Leave_GN7V-46025 or Leave_GN7V-46497 or Leave_GN7V-46717 or Leave_GN7V-47824 or Leave_GN7V-48632 or Leave_GN7V-50393 or Leave_GN7V-52061 or Leave_GN7V-52451 or Leave_GN7V-52576 or Leave_GN7V-52637 or Leave_GN7V-55844 or Leave_GN7V-56956 or Leave_GN7V-58595 or Leave_GN7V-62507.
- Leave_FRUCTOSE-16-DIPHOSPHATE ⇌ Leave_DIHYDROXY-ACETONE-PHOSPHATE + Leave_GAP in the compartment p. Leave R F16ALDOLASE-RXN p, encoded by Leave_GN7V-64230 or Leave_GN7V-58287 or Leave_GN7V-51992 or Leave_GN7V-61737 or Leave_GN7V-51502 or Leave_GN7V-56214 or Leave_GN7V-58257 or Leave_GN7V-50120 or Leave_GN7V-55582 or Leave_GN7V-48939 or Leave_GN7V-48629 or Leave_GN7V-52776 or Leave_GN7V-44396 or Leave_GN7V-52823 or Leave_GN7V-40724.
- Leave_DIHYDROXY-ACETONE-PHOSPHATE + Leave_ERYTHROSE-4P → Leave_D-SEDOHEPTULOSE-1-7-P2 in the compartment p. Leave R SEDOBISALDOL-RXN p, no gene assigned.
- Leave_D-SEDOHEPTULOSE-1-7-P2 + Leave_WATER → Leave_D-SEDOHEPTULOSE-7-P + Leave_Pi in the compartment p. Leave R SEDOHEPTULOSE-BISPHOSPHATASE-RXN p, encoded by Leave_GN7V-66369 or Leave_GN7V-47853 or Leave_GN7V-51593.
- Leave_D-SEDOHEPTULOSE-7-P + Leave_GAP ⇌ Leave_ERYTHROSE-4P + Leave_FRUCTOSE-6P in the compartment p. Leave R TRANSALDOL-RXN p, encoded by Leave_GN7V-52131 or Leave_GN7V-41794 or Leave_GN7V-66137 or Leave_GN7V-43275 or Leave_GN7V-44281 or Leave_GN7V-47685 or Leave_GN7V-48576 or Leave_GN7V-49673 or Leave_GN7V-53793 or Leave_GN7V-58562 or Leave_GN7V-59280 or Leave_GN7V-60743 or Leave_GN7V-63550 or Leave_GN7V-64056.
- Leave_ERYTHROSE-4P + Leave_XYLULOSE-5-PHOSPHATE ⇌ Leave_FRUCTOSE-6P + Leave_GAP in the compartment p. Leave R 2TRANSKETO-RXN p, no gene assigned.
- Leave_GLC-6-P ⇌ Leave_FRUCTOSE-6P in the compartment p. Leave R PGLUCISOM-RXN p, encoded by Leave_GN7V-56508 or Leave_GN7V-49500 or Leave_GN7V-43227 or Leave_GN7V-59974 or Leave_GN7V-47550.
- Leave_GAP + Leave_PROTON + Leave_PYRUVATE → Leave_CARBON-DIOXIDE + Leave_DEOXYXYLULOSE-5P in the compartment p. Leave R DXS-RXN p, encoded by Leave_GN7V-41974 or Leave_GN7V-44070 or Leave_GN7V-48057 or Leave_GN7V-48821 or Leave_GN7V-49960 or Leave_GN7V-52983 or Leave_GN7V-53395 or Leave_GN7V-55079 or Leave_GN7V-55866 or Leave_GN7V-57751 or Leave_GN7V-60312 or Leave_GN7V-62289 or Leave_GN7V-63125.
- Leave_CARBON-DIOXIDE + Leave_D-RIBULOSE-15-P2 + Leave_WATER → 2 Leave_G3P + 2 Leave_PROTON in the compartment p. Leave R RIBULOSE-BISPHOSPHATE-CARBOXYLASE-RXN p, encoded by Leave_GN7V-41340 or Leave_GN7V-44498 or Leave_GN7V-45417 or Leave_GN7V-46152 or Leave_GN7V-46208 or Leave_GN7V-46977 or Leave_GN7V-49145 or Leave_GN7V-49914 or Leave_GN7V-52285 or Leave_GN7V-55537 or Leave_GN7V-56344 or Leave_GN7V-63349.
- Leave_2-PG ⇌ Leave_G3P in the compartment p. Leave R 3PGAREARR-RXN p, encoded by Leave_GN7V-41742 or Leave_GN7V-62483 or Leave_GN7V-45448.
- Leave_G3P + Leave_NAD ⇌ Leave_3-P-HYDROXYPYRUVATE + Leave_NADH + Leave_PROTON in the compartment p. Leave R PGLYCDEHYDROG-RXN p, encoded by Leave_GN7V-44543 or Leave_GN7V-48681 or Leave_GN7V-56612 or Leave_GN7V-60466 or Leave_GN7V-63161.
- Leave_3-P-HYDROXYPYRUVATE + Leave_GLT → Leave_2-KETOGLUTARATE + Leave_3-P-SERINE in the compartment p. Leave R PSERTRANSAM-RXN p, encoded by Leave_GN7V-66217 or Leave_GN7V-40719 or Leave_GN7V-59955 or Leave_GN7V-62985.
- Leave_2-KETOGLUTARATE + Leave_L-ASPARTATE ⇌ Leave_GLT + Leave_OXALACETIC_ACID in the compartment p. Leave R ASPAMINOTRANS-RXN p, encoded by Leave_GN7V-55492 or Leave_GN7V-63780 or Leave_GN7V-48344 or Leave_GN7V-50509 or Leave_GN7V-62172 or Leave_GN7V-48800 or Leave_GN7V-43846 or Leave_GN7V-49869 or Leave_GN7V-49377 or Leave_GN7V-47897 or Leave_GN7V-47759 or Leave_GN7V-47635 or Leave_GN7V-61625 or Leave_GN7V-50050 or Leave_GN7V-42854 or Leave_GN7V-64674.
- Leave_CPD-469 + Leave_GLT → Leave_2-KETOGLUTARATE + Leave_N-ALPHA-ACETYLORNITHINE in the compartment p. Leave R ACETYLORNTRANSAM-RXN p, encoded by Leave_GN7V-47035 or Leave_GN7V-53419.
- Leave_2-KETOGLUTARATE + Leave_ILE ⇌ Leave_2-KETO-3-METHYL-VALERATE + Leave_GLT in the compartment p. Leave R BRANCHED-CHAINAMINOTRANSFERILEU-RXN p, encoded by Leave_GN7V-55135 or Leave_GN7V-61045.
- Leave_2-KETOGLUTARATE + Leave_LEU ⇌ Leave_2K-4CH3-PENTANOATE + Leave_GLT in the compartment p. Leave R BRANCHED-CHAINAMINOTRANSFERLEU-RXN p, encoded by Leave_GN7V-58225 or Leave_GN7V-60402 or Leave_GN7V-44799 or Leave_GN7V-49177 or Leave_GN7V-55037 or Leave_GN7V-52377 or Leave_GN7V-50553 or Leave_GN7V-55183 or Leave_GN7V-60034 or Leave_GN7V-64082 or Leave_GN7V-42853 or Leave_GN7V-66781 or Leave_GN7V-55135 or Leave_GN7V-61045.
- Leave_2-KETOGLUTARATE + Leave_VAL ⇌ Leave_2-KETO-ISOVALERATE + Leave_GLT in the compartment p. Leave R BRANCHED-CHAINAMINOTRANSFERVAL-RXN p, encoded by Leave_GN7V-55135 or Leave_GN7V-61045.
- Leave_2-KETO-ISOVALERATE + Leave_ACETYL-COA + Leave_WATER → Leave_3-CARBOXY-3-HYDROXY-ISOCAPROATE + Leave_CO-A + Leave_PROTON in the compartment p. Leave R 2-ISOPROPYLMALATESYN-RXN p, encoded by Leave_GN7V-42024 or Leave_GN7V-51763 or Leave_GN7V-52762 or Leave_GN7V-54206 or Leave_GN7V-54743 or Leave_GN7V-60197 or Leave_GN7V-61463 or Leave_GN7V-63964.
- Leave_3-CARBOXY-3-HYDROXY-ISOCAPROATE → Leave_CPD-9451 + Leave_WATER in the compartment p. Leave R 3-ISOPROPYLMALISOM-RXN p, encoded by Leave_GN7V-58396 or Leave_GN7V-49640 or Leave_GN7V-53960 or Leave_GN7V-42494 or Leave_GN7V-53723 or Leave_GN7V-56522 or Leave_GN7V-62270.
- Leave_CPD-9451 + Leave_WATER → Leave_2-D-THREO-HYDROXY-3-CARBOXY-ISOCAPROATE in the compartment p. Leave R RXN-8991 p, encoded by Leave_GN7V-58396 or Leave_GN7V-49640 or Leave_GN7V-53960 or Leave_GN7V-42494 or Leave_GN7V-53723 or Leave_GN7V-56522 or Leave_GN7V-62270.
- Leave_2-D-THREO-HYDROXY-3-CARBOXY-ISOCAPROATE + Leave_NAD → Leave_CPD-7100 + Leave_NADH + Leave_PROTON in the compartment p. Leave R 3-ISOPROPYLMALDEHYDROG-RXN p, encoded by Leave_GN7V-52900 or Leave_GN7V-53162 or Leave_GN7V-61498.
- Leave_CPD-7100 + Leave_PROTON → Leave_2K-4CH3-PENTANOATE + Leave_CARBON-DIOXIDE in the compartment p. Leave R RXN-7800 p, no gene assigned.
- Leave_HCO3 + Leave_PROTON ⇌ Leave_CARBON-DIOXIDE + Leave_WATER in the compartment p. Leave R RXN0-5224 p, no gene assigned.
- Leave_Oleoyl-ACPs + Leave_WATER → Leave_ACP + Leave_OLEATE-CPD + Leave_PROTON in the compartment p. Leave R 3.1.2.14-RXN p, encoded by Leave_GN7V-58550 or Leave_GN7V-63640 or Leave_GN7V-57616 or Leave_GN7V-60234 or Leave_GN7V-46107 or Leave_GN7V-62767 or Leave_GN7V-48299 or Leave_GN7V-48470 or Leave_GN7V-54418 or Leave_GN7V-59092 or Leave_GN7V-52771 or Leave_GN7V-40651.
- Leave_ACP + Leave_MALONYL-COA → Leave_CO-A + Leave_MALONYL-ACP in the compartment p. Leave R MALONYL-COA-ACP-TRANSACYL-RXN p, encoded by Leave_GN7V-66194 or Leave_GN7V-52895 or Leave_GN7V-62419.
- Leave_ACET + Leave_ATP + Leave_CO-A → Leave_ACETYL-COA + Leave_AMP + Leave_PPI in the compartment p. Leave R ACETATE--COA-LIGASE-RXN p, encoded by Leave_GN7V-64443 or Leave_GN7V-64134 or Leave_GN7V-62579 or Leave_GN7V-55356 or Leave_GN7V-54760 or Leave_GN7V-64601 or Leave_GN7V-66135 or Leave_GN7V-66698 or Leave_GN7V-45324 or Leave_GN7V-45906 or Leave_GN7V-48352 or Leave_GN7V-52612 or Leave_GN7V-53208 or Leave_GN7V-61052.
- Leave_ACETYL-COA + Leave_ATP + Leave_HCO3 → Leave_ADP + Leave_MALONYL-COA + Leave_PROTON + Leave_Pi in the compartment p. Leave R ACETYL-COA-CARBOXYLTRANSFER-RXN p, encoded by Leave_GN7V-45360 or Leave_GN7V-61331 or Leave_GN7V-48703 or Leave_GN7V-53174 or Leave_GN7V-42384 or Leave_GN7V-64177 or Leave_GN7V-63156 or Leave_GN7V-44892 or Leave_GN7V-62788 or Leave_GN7V-42756 or Leave_GN7V-54808 or Leave_GN7V-41209 or Leave_GN7V-58839 or Leave_GN7V-46696 or Leave_GN7V-64824 or Leave_GN7V-65108 or Leave_GN7V-66203 or Leave_GN7V-66686 or Leave_GN7V-66858 or Leave_GN7V-66982.
- Leave_MALONYL-COA + Leave_PROTON + Leave_Palmitoyl-ACPs → Leave_3-oxo-stearoyl-ACPs + Leave_CARBON-DIOXIDE + Leave_CO-A in the compartment p. Leave R RXN-9632 p, no gene assigned.
- Leave_3-oxo-stearoyl-ACPs + Leave_NADPH + Leave_PROTON → Leave_NADP + Leave_R-3-hydroxystearoyl-ACPs in the compartment p. Leave R RXN-9633 p, no gene assigned.
- Leave_GLC-6-P + Leave_NADP → Leave_D-6-P-GLUCONO-DELTA-LACTONE + Leave_NADPH + Leave_PROTON in the compartment p. Leave R GLU6PDEHYDROG-RXN p, encoded by Leave_GN7V-45131 or Leave_GN7V-46335 or Leave_GN7V-47220 or Leave_GN7V-49684 or Leave_GN7V-53637 or Leave_GN7V-55001 or Leave_GN7V-57152 or Leave_GN7V-60757 or Leave_GN7V-61008 or Leave_GN7V-63790.
- Leave_D-6-P-GLUCONO-DELTA-LACTONE + Leave_WATER → Leave_CPD-2961 + Leave_PROTON in the compartment p. Leave R 6PGLUCONOLACT-RXN p, encoded by Leave_GN7V-43815 or Leave_GN7V-46258 or Leave_GN7V-53560 or Leave_GN7V-59532 or Leave_GN7V-60776 or Leave_GN7V-63712.
- Leave_2-C-METHYL-D-ERYTHRITOL-4-PHOSPHATE + Leave_CTP + Leave_PROTON → Leave_4-CYTIDINE-5-DIPHOSPHO-2-C + Leave_PPI in the compartment p. Leave R 2.7.7.60-RXN p, encoded by Leave_GN7V-54067.
- Leave_PPI + Leave_WATER → Leave_PROTON + 2 Leave_Pi in the compartment p. Leave R INORGPYROPHOSPHAT-RXN p, encoded by Leave_GN7V-46444 or Leave_GN7V-49466 or Leave_GN7V-46090 or Leave_GN7V-64113 or Leave_GN7V-62885 or Leave_GN7V-45335 or Leave_GN7V-56475 or Leave_GN7V-59272 or Leave_GN7V-47792 or Leave_GN7V-47565 or Leave_GN7V-47076 or Leave_GN7V-53102 or Leave_GN7V-53619 or Leave_GN7V-65081 or Leave_GN7V-65632 or Leave_GN7V-66359 or Leave_GN7V-41666 or Leave_GN7V-42119 or Leave_GN7V-43763 or Leave_GN7V-45923 or Leave_GN7V-49114 or Leave_GN7V-49735 or Leave_GN7V-50412 or Leave_GN7V-51924 or Leave_GN7V-52041 or Leave_GN7V-52653 or Leave_GN7V-52861 or Leave_GN7V-54500 or Leave_GN7V-55259 or Leave_GN7V-55782 or Leave_GN7V-56148 or Leave_GN7V-56190 or Leave_GN7V-56434 or Leave_GN7V-58080 or Leave_GN7V-59401 or Leave_GN7V-59535 or Leave_GN7V-60217 or Leave_GN7V-60448 or Leave_GN7V-60665 or Leave_GN7V-61407 or Leave_GN7V-63272 or Leave_GN7V-64459.
- Leave_2-ACETO-LACTATE + Leave_NADPH + Leave_PROTON → Leave_CPD-13357 + Leave_NADP in the compartment p. Leave R ACETOLACTREDUCTOISOM-RXN p, encoded by Leave_GN7V-57181 or Leave_GN7V-50702 or Leave_GN7V-43829 or Leave_GN7V-61805 or Leave_GN7V-61743.
- Leave_CPD-13357 → Leave_2-KETO-ISOVALERATE + Leave_WATER in the compartment p. Leave R DIHYDROXYISOVALDEHYDRAT-RXN p, encoded by Leave_GN7V-56374.
- Leave_N-ALPHA-ACETYLORNITHINE + Leave_WATER → Leave_ACET + Leave_L-ORNITHINE in the compartment p. Leave R ACETYLORNDEACET-RXN p, encoded by Leave_GN7V-44110 or Leave_GN7V-49929.
- Leave_CARBAMOYL-P + Leave_L-ORNITHINE ⇌ Leave_L-CITRULLINE + Leave_PROTON + Leave_Pi in the compartment p. Leave R ORNCARBAMTRANSFER-RXN p, encoded by Leave_GN7V-42679 or Leave_GN7V-41225 or Leave_GN7V-66191.
- Leave_PROTON + 2 Leave_PYRUVATE → Leave_2-ACETO-LACTATE + Leave_CARBON-DIOXIDE in the compartment p. Leave R ACETOLACTSYN-RXN p, encoded by Leave_GN7V-57156 or Leave_GN7V-55556 or Leave_GN7V-42859 or Leave_GN7V-57108 or Leave_GN7V-54781 or Leave_GN7V-48566 or Leave_GN7V-48544.
- Leave_2-ACETO-2-HYDROXY-BUTYRATE + Leave_NADPH + Leave_PROTON → Leave_1-KETO-2-METHYLVALERATE + Leave_NADP in the compartment p. Leave R ACETOOHBUTREDUCTOISOM-RXN p, no gene assigned.
- Leave_1-KETO-2-METHYLVALERATE → Leave_2-KETO-3-METHYL-VALERATE + Leave_WATER in the compartment p. Leave R DIHYDROXYMETVALDEHYDRAT-RXN p, no gene assigned.
- Leave_Linolenoyl-ACPs + Leave_WATER → Leave_ACP + Leave_LINOLENIC_ACID + Leave_PROTON in the compartment p. Leave R Alpha-Linolenoyl-ACP-hydrolase p, no gene assigned.
- Leave_2-OXOBUTANOATE + Leave_PROTON + Leave_PYRUVATE → Leave_2-ACETO-2-HYDROXY-BUTYRATE + Leave_CARBON-DIOXIDE in the compartment p. Leave R ACETOOHBUTSYN-RXN p, no gene assigned.
- Leave_L-BETA-ASPARTYL-P + Leave_NADPH + Leave_PROTON → Leave_L-ASPARTATE-SEMIALDEHYDE + Leave_NADP + Leave_Pi in the compartment p. Leave R ASPARTATE-SEMIALDEHYDE-DEHYDROGENASE-RXN p, encoded by Leave_GN7V-45187 or Leave_GN7V-50871.
- Leave_L-ASPARTATE-SEMIALDEHYDE + Leave_PYRUVATE → Leave_2-3-DIHYDRODIPICOLINATE + Leave_PROTON + 2 Leave_WATER in the compartment p. Leave R DIHYDRODIPICSYN-RXN p, encoded by Leave_GN7V-58264 or Leave_GN7V-47804 or Leave_GN7V-46484 or Leave_GM-DAPA.
- Leave_2-3-DIHYDRODIPICOLINATE + Leave_NADPH + Leave_PROTON → Leave_DELTA1-PIPERIDEINE-2-6-DICARBOXYLATE + Leave_NADP in the compartment p. Leave R DIHYDROPICRED-RXN-(NADP) p, encoded by Leave_GN7V-41862 or Leave_GN7V-56626.
- Leave_2-KETOGLUTARATE + Leave_LL-DIAMINOPIMELATE ⇌ Leave_DELTA1-PIPERIDEINE-2-6-DICARBOXYLATE + Leave_GLT + Leave_PROTON + Leave_WATER in the compartment p. Leave R RXN-7737 p, encoded by Leave_GN7V-42272 or Leave_GN7V-43216 or Leave_GN7V-50689 or Leave_GN7V-55420 or Leave_GN7V-58852 or Leave_GN7V-63965.
- Leave_ATP + Leave_GLT-tRNAs + Leave_GLT + Leave_PROTON → Leave_AMP + Leave_Charged-GLT-tRNAs + Leave_PPI in the compartment p. Leave R GLURS-RXN p, encoded by Leave_GN7V-66667 or Leave_GN7V-40866 or Leave_GN7V-41380 or Leave_GN7V-50443 or Leave_GN7V-52622 or Leave_GN7V-61448.
- Leave_Charged-GLT-tRNAs + Leave_NADPH → Leave_GLT-tRNAs + Leave_GLUTAMATE-1-SEMIALDEHYDE + Leave_NADP in the compartment p. Leave R GLUTRNAREDUCT-RXN p, encoded by Leave_GN7V-40534 or Leave_GN7V-45079 or Leave_GN7V-55107 or Leave_GN7V-58039 or Leave_GN7V-59690 or Leave_GN7V-60520.
- Leave_GLUTAMATE-1-SEMIALDEHYDE → Leave_5-AMINO-LEVULINATE in the compartment p. Leave R GSAAMINOTRANS-RXN p, encoded by Leave_GN7V-44257 or Leave_GN7V-46893 or Leave_GN7V-51824.
- 2 Leave_5-AMINO-LEVULINATE → Leave_PORPHOBILINOGEN + Leave_PROTON + 2 Leave_WATER in the compartment p. Leave R PORPHOBILSYNTH-RXN p, encoded by Leave_GN7V-53430 or Leave_GN7V-59580.
- 4 Leave_PORPHOBILINOGEN + Leave_WATER → 4 Leave_AMMONIUM + Leave_HYDROXYMETHYLBILANE in the compartment p. Leave R OHMETHYLBILANESYN-RXN p, encoded by Leave_GN7V-49117 or Leave_GN7V-51835 or Leave_GN7V-60738 or Leave_GN7V-61748.
- Leave_AMMONIUM + Leave_ATP + Leave_GLT → Leave_ADP + Leave_GLN + Leave_PROTON + Leave_Pi in the compartment p. Leave R GLUTAMINESYN-RXN p, encoded by Leave_GN7V-47920 or Leave_GN7V-50185 or Leave_GN7V-50283 or Leave_GN7V-53236 or Leave_GN7V-55666 or Leave_GN7V-56667 or Leave_GN7V-56833 or Leave_GN7V-56947 or Leave_GN7V-57534 or Leave_GN7V-60144 or Leave_GN7V-61211 or Leave_GN7V-61885 or Leave_GN7V-63540 or Leave_GN7V-63589.
- 2 Leave_ATP + Leave_GLN + Leave_HCO3 + Leave_WATER → 2 Leave_ADP + Leave_CARBAMOYL-P + Leave_GLT + 2 Leave_PROTON + Leave_Pi in the compartment p. Leave R CARBPSYN-RXN p, encoded by Leave_GN7V-62829 or Leave_GN7V-62090 or Leave_GN7V-64537 or Leave_GN7V-65751 or Leave_GN7V-65991 or Leave_GN7V-43803 or Leave_GN7V-46118 or Leave_GN7V-48118 or Leave_GN7V-49924.
- Leave_CARBAMOYL-P + Leave_L-ASPARTATE → Leave_CARBAMYUL-L-ASPARTATE + Leave_PROTON + Leave_Pi in the compartment p. Leave R ASPCARBTRANS-RXN p, encoded by Leave_GN7V-41152 or Leave_GN7V-41719 or Leave_GN7V-48279 or Leave_GN7V-49752 or Leave_GN7V-57256.
- Leave_CARBAMYUL-L-ASPARTATE + Leave_PROTON → Leave_DI-H-OROTATE + Leave_WATER in the compartment p. Leave R DIHYDROOROT-RXN p, encoded by Leave_GN7V-40596 or Leave_GN7V-55078 or Leave_GN7V-59501.
- Leave_L-CYSTATHIONINE + Leave_WATER → Leave_AMMONIUM + Leave_HOMO-CYS + Leave_PYRUVATE in the compartment p. Leave R CYSTATHIONINE-BETA-LYASE-RXN p, encoded by Leave_GN7V-49351 or Leave_GN7V-43158 or Leave_GN7V-41494.
- Leave_5-METHYL-THF + Leave_HOMO-CYS → Leave_MET + Leave_THF in the compartment p. Leave R HOMOCYSMETB12-RXN p, no gene assigned.
- Leave_SER + Leave_THF ⇌ Leave_GLY + Leave_METHYLENE-THF + Leave_WATER in the compartment p. Leave R GLYOHMETRANS-RXN p, encoded by Leave_GN7V-64595 or Leave_GN7V-65272 or Leave_GN7V-66551 or Leave_GN7V-41277 or Leave_GN7V-43993 or Leave_GN7V-46375 or Leave_GN7V-47833 or Leave_GN7V-48482 or Leave_GN7V-51431 or Leave_GN7V-52617 or Leave_GN7V-52972 or Leave_GN7V-54123 or Leave_GN7V-56574 or Leave_GN7V-59189 or Leave_GN7V-60271 or Leave_GN7V-61285 or Leave_GN7V-63027 or Leave_GN7V-63134 or Leave_GN7V-63905.
- Leave_5-P-BETA-D-RIBOSYL-AMINE + Leave_ATP + Leave_GLY → Leave_5-PHOSPHO-RIBOSYL-GLYCINEAMIDE + Leave_ADP + Leave_PROTON + Leave_Pi in the compartment p. Leave R GLYRIBONUCSYN-RXN p, encoded by Leave_GN7V-62561.
- Leave_10-FORMYL-THF + Leave_5-PHOSPHO-RIBOSYL-GLYCINEAMIDE → Leave_5-P-RIBOSYL-N-FORMYLGLYCINEAMIDE + Leave_PROTON + Leave_THF in the compartment p. Leave R GART-RXN p, encoded by Leave_GN7V-41026 or Leave_GN7V-60562.
- Leave_5-P-RIBOSYL-N-FORMYLGLYCINEAMIDE + Leave_ATP + Leave_GLN + Leave_WATER → Leave_5-PHOSPHORIBOSYL-N-FORMYLGLYCINEAMIDINE + Leave_ADP + Leave_GLT + Leave_PROTON + Leave_Pi in the compartment p. Leave R FGAMSYN-RXN p, encoded by Leave_GN7V-41482 or Leave_GN7V-62478.
- Leave_5-PHOSPHORIBOSYL-N-FORMYLGLYCINEAMIDINE + Leave_ATP → Leave_5-PHOSPHORIBOSYL-5-AMINOIMIDAZOLE + Leave_ADP + Leave_PROTON + Leave_Pi in the compartment p. Leave R AIRS-RXN p, encoded by Leave_GN7V-55901 or Leave_GN7V-58031.
- Leave_CPD-659 + Leave_PROTON → Leave_CARBON-DIOXIDE + Leave_PHE + Leave_WATER in the compartment p. Leave R CARBOXYCYCLOHEXADIENYL-DEHYDRATASE-RXN p, encoded by Leave_GN7V-58461 or Leave_GN7V-49901 or Leave_GN7V-55378 or Leave_GN7V-54728 or Leave_GN7V-52589 or Leave_GN7V-55523 or Leave_GN7V-55750 or Leave_GN7V-60648 or Leave_GN7V-65444 or Leave_GN7V-43360 or Leave_GN7V-45036.
- Leave_ERYTHROSE-4P + Leave_PHOSPHO-ENOL-PYRUVATE + Leave_WATER → Leave_3-DEOXY-D-ARABINO-HEPTULOSONATE-7-P + Leave_Pi in the compartment p. Leave R DAHPSYN-RXN p, encoded by Leave_GN7V-41038 or Leave_GN7V-48419 or Leave_GN7V-60346 or Leave_GN7V-63304.
- Leave_3-DEOXY-D-ARABINO-HEPTULOSONATE-7-P → Leave_DEHYDROQUINATE + Leave_Pi in the compartment p. Leave R 3-DEHYDROQUINATE-SYNTHASE-RXN p, encoded by Leave_GN7V-40488 or Leave_GN7V-40498.
- Leave_DEHYDROQUINATE → Leave_3-DEHYDRO-SHIKIMATE + Leave_WATER in the compartment p. Leave R 3-DEHYDROQUINATE-DEHYDRATASE-RXN p, encoded by Leave_GN7V-52609 or Leave_GN7V-58930 or Leave_GN7V-59393 or Leave_GN7V-63374 or Leave_GN7V-64219.
- Leave_3-DEHYDRO-SHIKIMATE + Leave_NADPH + Leave_PROTON → Leave_NADP + Leave_SHIKIMATE in the compartment p. Leave R SHIKIMATE-5-DEHYDROGENASE-RXN p, encoded by Leave_GN7V-58930 or Leave_GN7V-59393 or Leave_GN7V-52609 or Leave_GN7V-63374 or Leave_GN7V-64219.
- Leave_MAL + Leave_NADP → Leave_CARBON-DIOXIDE + Leave_NADPH + Leave_PYRUVATE in the compartment p. Leave R MALIC-NADP-RXN p, encoded by Leave_GN7V-66052 or Leave_GN7V-42245 or Leave_GN7V-44256 or Leave_GN7V-51054 or Leave_GN7V-52713 or Leave_GN7V-53121 or Leave_GN7V-54579 or Leave_GN7V-54855 or Leave_GN7V-56733 or Leave_GN7V-57208 or Leave_GN7V-57420 or Leave_GN7V-58296 or Leave_GN7V-62030 or Leave_GN7V-63610.
- Leave_DEOXYXYLULOSE-5P + Leave_NADPH + Leave_PROTON → Leave_2-C-METHYL-D-ERYTHRITOL-4-PHOSPHATE + Leave_NADP in the compartment p. Leave R DXPREDISOM-RXN p, encoded by Leave_GN7V-44070 or Leave_GN7V-52983 or Leave_GN7V-42877 or Leave_GN7V-56658 or Leave_GN7V-62735.
- Leave_CPD-659 + Leave_NADP → Leave_CARBON-DIOXIDE + Leave_NADPH + Leave_TYR in the compartment p. Leave R RXN-5682 p, encoded by Leave_GN7V-41946 or Leave_GN7V-42156 or Leave_GN7V-45388 or Leave_GN7V-45390 or Leave_GN7V-46738 or Leave_GN7V-54515 or Leave_GN7V-55832 or Leave_GN7V-56715.
- Leave_NADPH + Leave_OXIDIZED-GLUTATHIONE + Leave_PROTON → 2 Leave_GLUTATHIONE + Leave_NADP in the compartment p. Leave R GLUTATHIONE-REDUCT-NADPH-RXN p, encoded by Leave_GN7V-65802 or Leave_GN7V-67290 or Leave_GN7V-43768 or Leave_GN7V-49552 or Leave_GN7V-51135 or Leave_GN7V-58185 or Leave_GN7V-60196.
- Leave_APS + 2 Leave_GLUTATHIONE → Leave_AMP + Leave_OXIDIZED-GLUTATHIONE + 2 Leave_PROTON + Leave_SO3 in the compartment p. Leave R 1.8.4.9-RXN p, no gene assigned.
- Leave_MESO-DIAMINOPIMELATE + Leave_PROTON → Leave_CARBON-DIOXIDE + Leave_LYS in the compartment p. Leave R DIAMINOPIMDECARB-RXN p, encoded by Leave_GN7V-48527 or Leave_GN7V-49007 or Leave_GN7V-52951 or Leave_GN7V-58859.
- Leave_GAP + Leave_NAD + Leave_Pi ⇌ Leave_DPG + Leave_NADH + Leave_PROTON in the compartment p. Leave R GAPOXNPHOSPHN-RXN p, encoded by Leave_GN7V-46171 or Leave_GN7V-44444 or Leave_GN7V-54075 or Leave_GN7V-57445 or Leave_GN7V-53553 or Leave_GN7V-66521 or Leave_GN7V-45370 or Leave_GN7V-47655 or Leave_GN7V-49632 or Leave_GN7V-51082 or Leave_GN7V-51273 or Leave_GN7V-56340 or Leave_GN7V-58526 or Leave_GN7V-58711 or Leave_GN7V-59014 or Leave_GN7V-60975.
- Leave_HYDROXY-METHYL-BUTENYL-DIP + Leave_NADH + Leave_PROTON → Leave_DELTA3-ISOPENTENYL-PP + Leave_NAD + Leave_WATER in the compartment p. Leave R ISPH2-RXN-NAD p, encoded by Leave_GN7V-51486 or Leave_GN7V-58447.
- Leave_DELTA3-ISOPENTENYL-PP + Leave_GERANYL-PP → Leave_FARNESYL-PP + Leave_PPI in the compartment p. Leave R FPPSYN-RXN p, encoded by Leave_GN7V-42704 or Leave_GN7V-50648 or Leave_GN7V-56020 or Leave_GN7V-60540 or Leave_GN7V-60750.
- Leave_OROTIDINE-5-PHOSPHATE + Leave_PPI ⇌ Leave_OROTATE + Leave_PRPP in the compartment p. Leave R OROPRIBTRANS-RXN p, encoded by Leave_GN7V-65730 or Leave_GN7V-47880 or Leave_GN7V-50831 or Leave_GN7V-51377 or Leave_GN7V-57705 or Leave_GN7V-59686.
- Leave_5-P-BETA-D-RIBOSYL-AMINE + Leave_GLT + Leave_PPI ⇌ Leave_GLN + Leave_PRPP + Leave_WATER in the compartment p. Leave R PRPPAMIDOTRANS-RXN p, encoded by Leave_GN7V-43293 or Leave_GN7V-44216 or Leave_GN7V-44908 or Leave_GN7V-46779 or Leave_GN7V-62280.
- Leave_2-KETOGLUTARATE + Leave_GLN + 2 Leave_PROTON + 2 Leave_Reduced-ferredoxins → 2 Leave_GLT + 2 Leave_Oxidized-ferredoxins in the compartment p. Leave R GLUTAMATE-SYNTHASE-FERREDOXIN-RXN p, encoded by Leave_GN7V-61857 or Leave_GN7V-43205.
- Leave_GLT + Leave_N-ALPHA-ACETYLORNITHINE → Leave_ACETYL-GLU + Leave_L-ORNITHINE in the compartment p. Leave R GLUTAMATE-N-ACETYLTRANSFERASE-RXN p, encoded by Leave_GN7V-61709 or Leave_GN7V-55969 or Leave_GN7V-66797.
- Leave_ACETYL-GLU + Leave_ATP → Leave_ADP + Leave_N-ACETYL-GLUTAMYL-P in the compartment p. Leave R ACETYLGLUTKIN-RXN p, encoded by Leave_GN7V-44718 or Leave_GN7V-50905.
- Leave_N-ACETYL-GLUTAMYL-P + Leave_NADPH + Leave_PROTON → Leave_CPD-469 + Leave_NADP + Leave_Pi in the compartment p. Leave R N-ACETYLGLUTPREDUCT-RXN p, encoded by Leave_GN7V-64592 or Leave_GN7V-65611 or Leave_GN7V-51427 or Leave_GN7V-51493.
- Leave_ATP + Leave_CYS + Leave_GLT → Leave_ADP + Leave_L-GAMMA-GLUTAMYLCYSTEINE + Leave_PROTON + Leave_Pi in the compartment p. Leave R GLUTCYSLIG-RXN p, encoded by Leave_GN7V-42793 or Leave_GN7V-51445 or Leave_GN7V-54360 or Leave_GN7V-59722.
- Leave_ATP + Leave_GLC-1-P + Leave_PROTON → Leave_ADP-D-GLUCOSE + Leave_PPI in the compartment p. Leave R GLUC1PADENYLTRANS-RXN p, encoded by Leave_GN7V-65305 or Leave_GN7V-40667 or Leave_GN7V-44434 or Leave_GN7V-45833 or Leave_GN7V-46785 or Leave_GN7V-48401 or Leave_GN7V-49825 or Leave_GN7V-51522 or Leave_GN7V-53013 or Leave_GN7V-55310 or Leave_GN7V-57438 or Leave_GN7V-60045 or Leave_GN7V-60668 or Leave_GN7V-61327 or Leave_GN7V-63145.
- Leave_ADP-D-GLUCOSE → Leave_ADP + Leave_PROTON + Leave_STARCH in the compartment p. Leave R GLYCOGENSYN-RXN p, encoded by Leave_GN7V-66697 or Leave_GN7V-66740 or Leave_GN7V-41174 or Leave_GN7V-45067 or Leave_GN7V-46897 or Leave_GN7V-47214 or Leave_GN7V-50316 or Leave_GN7V-50317 or Leave_GN7V-53559 or Leave_GN7V-54013 or Leave_GN7V-54320 or Leave_GN7V-57498 or Leave_GN7V-59455 or Leave_GN7V-60828 or Leave_GN7V-64114.
- Leave_GLYOX + Leave_NADPH + Leave_PROTON → Leave_GLYCOLLATE + Leave_NADP in the compartment p. Leave R GLYOXYLATE-REDUCTASE-NADP+-RXN p, encoded by Leave_GN7V-64068 or Leave_GN7V-56462 or Leave_GN7V-64381 or Leave_GN7V-60593 or Leave_GN7V-42099 or Leave_GN7V-41339 or Leave_GN7V-60785 or Leave_GN7V-45870.
- Leave_L-ASPARTATE-SEMIALDEHYDE + Leave_NADPH + Leave_PROTON → Leave_HOMO-SER + Leave_NADP in the compartment p. Leave R HOMOSERDEHYDROG-RXN-(NADP) p, encoded by Leave_GN7V-44119 or Leave_GN7V-48979 or Leave_GN7V-44712 or Leave_GN7V-49052 or Leave_GN7V-64126.
- Leave_ATP + Leave_HOMO-SER → Leave_ADP + Leave_O-PHOSPHO-L-HOMOSERINE + Leave_PROTON in the compartment p. Leave R HOMOSERKIN-RXN p, encoded by Leave_GN7V-66533 or Leave_GN7V-62296.
- Leave_CYS + Leave_O-PHOSPHO-L-HOMOSERINE → Leave_L-CYSTATHIONINE + Leave_Pi in the compartment p. Leave R CYSPH-RXN p, encoded by Leave_GN7V-45768 or Leave_GN7V-53853 or Leave_GN7V-61827.
- Leave_O-PHOSPHO-L-HOMOSERINE + Leave_WATER → Leave_Pi + Leave_THR in the compartment p. Leave R THRESYN-RXN p, encoded by Leave_GN7V-43320 or Leave_GN7V-56345 or Leave_GN7V-61626.
- Leave_THR → Leave_2-OXOBUTANOATE + Leave_AMMONIUM in the compartment p. Leave R THREDEHYD-RXN p, encoded by Leave_GN7V-48749 or Leave_GN7V-54243.
- Leave_CARBOXYPHENYLAMINO-DEOXYRIBULOSE-P + Leave_PROTON → Leave_CARBON-DIOXIDE + Leave_INDOLE-3-GLYCEROL-P + Leave_WATER in the compartment p. Leave R IGPSYN-RXN p, encoded by Leave_GN7V-47453 or Leave_GN7V-63150.
- Leave_INDOLE-3-GLYCEROL-P → Leave_GAP + Leave_INDOLE in the compartment p. Leave R RXN0-2381 p, encoded by Leave_GN7V-56753 or Leave_GN7V-56577 or Leave_GN7V-63395 or Leave_GN7V-49636 or Leave_GN7V-59000 or Leave_GN7V-50066 or Leave_GN7V-43081 or Leave_GN7V-53307.
- Leave_GAP ⇌ Leave_DIHYDROXY-ACETONE-PHOSPHATE in the compartment p. Leave R TRIOSEPISOMERIZATION-RXN p, encoded by Leave_GN7V-41195 or Leave_GN7V-43566 or Leave_GN7V-43698 or Leave_GN7V-44268 or Leave_GN7V-44948 or Leave_GN7V-49009.
- Leave_INDOLE + Leave_SER → Leave_TRP + Leave_WATER in the compartment p. Leave R RXN0-2382 p, encoded by Leave_GN7V-56753 or Leave_GN7V-56577 or Leave_GN7V-63395 or Leave_GN7V-49636 or Leave_GN7V-59000 or Leave_GN7V-53307 or Leave_GN7V-43081 or Leave_GN7V-50066.
- Leave_FRUCTOSE-16-DIPHOSPHATE + Leave_WATER → Leave_FRUCTOSE-6P + Leave_Pi in the compartment p. Leave R F16BDEPHOS-RXN p, encoded by Leave_GN7V-43841 or Leave_GN7V-49780 or Leave_GN7V-49814 or Leave_GN7V-52888 or Leave_GN7V-54730 or Leave_GN7V-62771 or Leave_GN7V-62893 or Leave_GN7V-63361 or Leave_GN7V-63932.
- Leave_CPD-67 + Leave_WATER → Leave_GLYCOLLATE + Leave_Pi in the compartment p. Leave R GPH-RXN p, encoded by Leave_GN7V-45010 or Leave_GN7V-49911 or Leave_GN7V-56969 or Leave_GN7V-61787.
- Leave_L-HISTIDINOL-P + Leave_WATER → Leave_HISTIDINOL + Leave_Pi in the compartment p. Leave R HISTIDPHOS-RXN p, encoded by Leave_GN7V-62723 or Leave_GN7V-41122.
- Leave_HISTIDINOL + 2 Leave_NAD + Leave_WATER → Leave_HIS + 2 Leave_NADH + 3 Leave_PROTON in the compartment p. Leave R RXN-8001 p, encoded by Leave_GN7V-64973 or Leave_GN7V-42392 or Leave_GN7V-55818 or Leave_GN7V-61942.
- Leave_MAL + Leave_NAD ⇌ Leave_NADH + Leave_OXALACETIC_ACID + Leave_PROTON in the compartment p. Leave R MALATE-DEH-RXN p, encoded by Leave_GN7V-64411 or Leave_GN7V-63744 or Leave_GN7V-62670 or Leave_GN7V-61234 or Leave_GN7V-60222 or Leave_GN7V-58493 or Leave_GN7V-55246 or Leave_GN7V-52413 or Leave_GN7V-51674 or Leave_GN7V-43584 or Leave_GN7V-43515 or Leave_GN7V-41749 or Leave_GN7V-41749 or Leave_GN7V-43515 or Leave_GN7V-43584 or Leave_GN7V-51674 or Leave_GN7V-52413 or Leave_GN7V-55246 or Leave_GN7V-58493 or Leave_GN7V-60222 or Leave_GN7V-61234 or Leave_GN7V-62670 or Leave_GN7V-63744 or Leave_GN7V-64411.